Lactobacillus plantarum strain Nizo2877 (Tjmoutinho/Lactobacillus): Carbon fixation in photosynthetic organisms
Organism: Lactiplantibacillus plantarum
4 reactions and 7 genes.
The model file names no subsystems; reactions are grouped by the subsystem or pathway that their identifiers have in BiGG, VMH, KEGG or MetaCyc, so a group may be only a fragment of its pathway.

- Sedoheptulose 1,7-bisphosphate ⇌ Glycerone-phosphate + D-Erythrose4-phosphate in the cytosol. Sedoheptulose 1,7-bisphosphate D-glyceraldehyde-3-phosphate-lyase (EC 4.1.2.-, 4.1.2.13), encoded by 1590_._155_._peg_._593.
- D-fructose-6-phosphate + Glyceraldehyde3-phosphate ⇌ D-Xylulose5-phosphate + D-Erythrose4-phosphate in the cytosol. D-Fructose 6-phosphate:D-glyceraldehyde-3-phosphate glycolaldehyde transferase (EC 2.2.1.1), encoded by 1590_._155_._peg_._1635 or 1590_._155_._peg_._182 or 1590_._155_._peg_._930.
- H2O + Sedoheptulose 1,7-bisphosphate → Phosphate + Sedoheptulose7-phosphate in the cytosol. Sedoheptulose 1,7-bisphosphate 1-phosphohydrolase (EC 3.1.3.11, 3.1.3.37), encoded by 1590_._155_._peg_._2116.
- Phosphate + D-fructose-6-phosphate → H2O + Acetylphosphate + D-Erythrose4-phosphate in the cytosol. D-fructose-6-phosphate D-erythrose-4-phosphate-lyase (adding phosphate; acetyl-phosphate-forming) (EC 4.1.2.22), encoded by 1590_._155_._peg_._194 or 1590_._155_._peg_._2048.